A KEGG organism pathway
Organism: Metallosphaera hakonensis JCM 8857 = DSM 7519 (Prokaryotes > Archaea > Thermoproteota > Metallosphaera)
Projected from a reference pathway through KEGG orthologs, so not all of it need apply to this organism.

## Reaction sequence 1
1) L-Glutamine => Carbamoyl phosphate. 2 ATP + L-Glutamine + HCO3- + H2O <=> 2 ADP + Orthophosphate + L-Glutamate + Carbamoyl phosphate (R00575, EC 6.3.5.5). Catalysed by carbamoyl-phosphate synthase large subunit: carB (DFR87_08555); carbamoyl-phosphate synthase small subunit: carA (DFR87_08560).
2) Carbamoyl phosphate => N-Carbamoyl-L-aspartate. Carbamoyl phosphate + L-Aspartate <=> Orthophosphate + N-Carbamoyl-L-aspartate (R01397, EC 2.1.3.2). Catalysed by aspartate carbamoyltransferase catalytic subunit: pyrB (DFR87_08685); aspartate carbamoyltransferase regulatory subunit: DFR87_08690.
3) N-Carbamoyl-L-aspartate => (S)-Dihydroorotate. (S)-Dihydroorotate + H2O <=> N-Carbamoyl-L-aspartate (R01993, EC 3.5.2.3). Catalysed by dihydroorotase: DFR87_08700.
4) (S)-Dihydroorotate => Orotate. (S)-Dihydroorotate + Fumarate <=> Orotate + Succinate (R01867, EC 1.3.98.1). Catalysed by dihydroorotate dehydrogenase (fumarate): DFR87_08705.
5) Orotate + 5-Phospho-alpha-D-ribose 1-diphosphate => Orotidine 5'-phosphate. Orotidine 5'-phosphate + Diphosphate <=> Orotate + 5-Phospho-alpha-D-ribose 1-diphosphate (R01870, EC 2.4.2.10). Catalysed by orotate phosphoribosyltransferase: DFR87_08680.
6) Orotidine 5'-phosphate => UMP. Orotidine 5'-phosphate <=> UMP + CO2 (R00965, EC 4.1.1.23). Catalysed by orotidine-5'-phosphate decarboxylase: DFR87_08675.

## Reaction sequence 2
1) UMP <=> UDP. ATP + UMP <=> ADP + UDP (R00158, EC 2.7.4.22). Catalysed by uridylate kinase: DFR87_09845.
2) UDP <=> UTP. ATP + UDP <=> ADP + UTP (R00156, EC 2.7.4.6). Catalysed by nucleoside-diphosphate kinase: DFR87_07120.
3) UTP => CTP. ATP + UTP + Ammonia <=> ADP + Orthophosphate + CTP (R00571, EC 6.3.4.2). Catalysed by CTP synthase: DFR87_05615. Alternatively: ATP + UTP + L-Glutamine + H2O <=> ADP + Orthophosphate + CTP + L-Glutamate (R00573, EC 6.3.4.2). Catalysed by CTP synthase: DFR87_05615.
4) CTP <=> CDP. ATP + CDP <=> ADP + CTP (R00570, EC 2.7.4.6). Catalysed by nucleoside-diphosphate kinase: DFR87_07120.

## Reaction sequence 3
1) GTP => (8S)-3',8-Cyclo-7,8-dihydroguanosine 5'-triphosphate. GTP + S-Adenosyl-L-methionine + Reduced acceptor <=> (8S)-3',8-Cyclo-7,8-dihydroguanosine 5'-triphosphate + 5'-Deoxyadenosine + L-Methionine + Acceptor (R09394, EC 4.1.99.22). Catalysed by GTP 3',8-cyclase: moaA (DFR87_10660).
2) (8S)-3',8-Cyclo-7,8-dihydroguanosine 5'-triphosphate => Precursor Z. (8S)-3',8-Cyclo-7,8-dihydroguanosine 5'-triphosphate + H2O <=> Precursor Z + Diphosphate (R11372, EC 4.6.1.17). Catalysed by cyclic pyranopterin monophosphate synthase: moaC (DFR87_08245).
3) Precursor Z => Molybdopterin. Precursor Z + 2 Thiocarboxy-[sulfur-carrier protein] <=> Molybdopterin + 2 Sulfur-carrier protein (R09395, EC 2.8.1.12). Catalysed by MoaE-MoaD fusion protein: DFR87_02960.
4) Molybdopterin => Adenylated molybdopterin. ATP + Molybdopterin <=> Diphosphate + Adenylated molybdopterin (R09726, EC 2.7.7.75). Catalysed by molybdopterin adenylyltransferase: DFR87_04890.
5) Adenylated molybdopterin => Molybdoenzyme molybdenum cofactor. Adenylated molybdopterin + Molybdate <=> Molybdoenzyme molybdenum cofactor + AMP + H2O (R09735, EC 2.10.1.1). Catalysed by molybdopterin molybdotransferase: DFR87_08380.

## Reaction sequence 4
1) IMP => N6-(1,2-Dicarboxyethyl)-AMP. GTP + IMP + L-Aspartate <=> GDP + Orthophosphate + N6-(1,2-Dicarboxyethyl)-AMP (R01135, EC 6.3.4.4). Catalysed by adenylosuccinate synthase: DFR87_07045.
2) N6-(1,2-Dicarboxyethyl)-AMP => AMP. N6-(1,2-Dicarboxyethyl)-AMP <=> Fumarate + AMP (R01083, EC 4.3.2.2). Catalysed by adenylosuccinate lyase: DFR87_07060.
3) AMP => ADP. ATP + AMP <=> 2 ADP (R00127, EC 2.7.4.3). Catalysed by adenylate kinase: DFR87_06395; adenylate kinase: DFR87_07590.
4) ADP => ATP. ATP + NDP <=> ADP + Nucleoside triphosphate (R00331, EC 2.7.4.6). Catalysed by nucleoside-diphosphate kinase: DFR87_07120.

## Reaction sequence 5 (genes listed for only part of it)
1) Uroporphyrinogen III => Precorrin 2. 2 S-Adenosyl-L-methionine + Uroporphyrinogen III <=> 2 S-Adenosyl-L-homocysteine + Precorrin 2 (R03194, EC 2.1.1.107). Catalysed by uroporphyrin-III C-methyltransferase: cobA (DFR87_02750).
2) Precorrin 2 => Sirohydrochlorin. Precorrin 2 + NAD+ <=> Sirohydrochlorin + NADH + H+ (R03947, EC 1.3.1.76). Catalysed by precorrin-2 dehydrogenase: DFR87_05755.
3) Sirohydrochlorin => Cobalt-sirohydrochlorin. Sirohydrochlorin + Cobalt ion <=> Cobalt-sirohydrochlorin + 2 H+ (R05807, EC 4.99.1.3). Catalysed by sirohydrochlorin cobaltochelatase: DFR87_07310.
4) Cobalt-sirohydrochlorin => Cobalt-factor III. Cobalt-sirohydrochlorin + S-Adenosyl-L-methionine <=> Cobalt-factor III + S-Adenosyl-L-homocysteine (R05808, EC 2.1.1.151). Catalysed by precorrin-2/cobalt-factor-2 C20-methyltransferase: DFR87_03210.
5) Cobalt-factor III => Cobalt-precorrin 4. S-Adenosyl-L-methionine + Cobalt-factor III + Reduced acceptor <=> S-Adenosyl-L-homocysteine + Cobalt-precorrin 4 + Acceptor (R11580, EC 2.1.1.272). Catalysed by precorrin-3B C17-methyltransferase / cobalt-factor III methyltransferase: DFR87_08025.
6) Cobalt-precorrin 4 => Cobalt-precorrin 5A. Cobalt-precorrin 4 + S-Adenosyl-L-methionine <=> Cobalt-precorrin 5A + S-Adenosyl-L-homocysteine (R05810, EC 2.1.1.271). Catalysed by precorrin-4/cobalt-precorrin-4 C11-methyltransferase: DFR87_03215.
7) Cobalt-precorrin 5A => Cobalt-precorrin 5B. Cobalt-precorrin 5A + H2O <=> Cobalt-precorrin 5B + Acetaldehyde (R07772, EC 3.7.1.12). Catalysed by cobalt-precorrin 5A hydrolase: DFR87_08030.
8) Cobalt-precorrin 5B => Cobalt-precorrin 6. Cobalt-precorrin 5B + S-Adenosyl-L-methionine <=> Cobalt-precorrin 6 + S-Adenosyl-L-homocysteine (R07773, EC 2.1.1.195). Catalysed by cobalt-precorrin-5B (C1)-methyltransferase: cbiD (DFR87_07980).
9) Cobalt-precorrin 6 => Cobalt-dihydro-precorrin 6. Reaction R05812. No gene is listed for this step.
10) Cobalt-dihydro-precorrin 6 => Cobalt-precorrin 7. Cobalt-dihydro-precorrin 6 + S-Adenosyl-L-methionine <=> Cobalt-precorrin 7 + S-Adenosyl-L-homocysteine + CO2 (R07774, EC 2.1.1.196). Catalysed by cobalt-precorrin-6B (C15)-methyltransferase: DFR87_07945.
11) Cobalt-precorrin 7 => Cobalt-precorrin 8. Cobalt-precorrin 7 + S-Adenosyl-L-methionine <=> Cobalt-precorrin 8 + S-Adenosyl-L-homocysteine (R07775, EC 2.1.1.289). Catalysed by cobalt-precorrin-7 (C5)-methyltransferase: DFR87_07975.
12) Cobalt-precorrin 8 <=> Cobyrinate (R05814, EC 5.4.99.60). Catalysed by precorrin-8X/cobalt-precorrin-8 methylmutase: DFR87_07990.
13) Cobyrinate => Cob(II)yrinate a,c diamide. Cobyrinate + 2 L-Glutamine + 2 ATP + 2 H2O <=> Cob(II)yrinate a,c diamide + 2 L-Glutamate + 2 ADP + 2 Orthophosphate (R05815, EC 6.3.5.11). Catalysed by cobyrinic acid a,c-diamide synthase: DFR87_07195.

## Reaction sequence 6 (genes listed for only part of it)
1) L-Glutamyl-tRNA(Glu) => (S)-4-Amino-5-oxopentanoate. L-Glutamyl-tRNA(Glu) + NADPH + H+ <=> (S)-4-Amino-5-oxopentanoate + tRNA(Glu) + NADP+ (R04109, EC 1.2.1.70). Catalysed by glutamyl-tRNA reductase: DFR87_05750.
2) (S)-4-Amino-5-oxopentanoate => 5-Aminolevulinate. 5-Aminolevulinate <=> (S)-4-Amino-5-oxopentanoate (R02272, EC 5.4.3.8). Catalysed by glutamate-1-semialdehyde 2,1-aminomutase: hemL (DFR87_05740).
3) 5-Aminolevulinate => Porphobilinogen. 2 5-Aminolevulinate <=> Porphobilinogen + 2 H2O (R00036, EC 4.2.1.24). Catalysed by porphobilinogen synthase: hemB (DFR87_05745).
4) Porphobilinogen => Hydroxymethylbilane. 4 Porphobilinogen + H2O <=> Hydroxymethylbilane + 4 Ammonia (R00084, EC 2.5.1.61). Catalysed by hydroxymethylbilane synthase: hemC (DFR87_05735).
5) Hydroxymethylbilane => Uroporphyrinogen III. Hydroxymethylbilane <=> Uroporphyrinogen III + H2O (R03165, EC 4.2.1.75). Catalysed by uroporphyrinogen-III synthase: DFR87_05730.
6) Uroporphyrinogen III => Precorrin 2. Reaction R03194 (cobA), as in step 1 of reaction sequence 5.
7) Precorrin 2 => Sirohydrochlorin. Reaction R03947 (DFR87_05755), as in step 2 of reaction sequence 5.
8) Sirohydrochlorin => Siroheme. Reaction R02864. No gene is listed for this step.

## Reaction sequence 7 (genes listed for only part of it)
1) Uroporphyrinogen III => Precorrin 2. Reaction R03194 (cobA), as in step 1 of reaction sequence 5.
2) Precorrin 2 => Precorrin 3A. S-Adenosyl-L-methionine + Precorrin 2 <=> S-Adenosyl-L-homocysteine + Precorrin 3A + H+ (R03948, EC 2.1.1.130). Catalysed by precorrin-2/cobalt-factor-2 C20-methyltransferase: DFR87_03210.
3) Precorrin 3A => Precorrin 3B. Reaction R05217. No gene is listed for this step.
4) Precorrin 3B => Precorrin 4. S-Adenosyl-L-methionine + Precorrin 3B <=> S-Adenosyl-L-homocysteine + Precorrin 4 (R05180, EC 2.1.1.131). Catalysed by precorrin-3B C17-methyltransferase / cobalt-factor III methyltransferase: DFR87_08025.
5) Precorrin 4 => Precorrin 5. S-Adenosyl-L-methionine + Precorrin 4 <=> S-Adenosyl-L-homocysteine + Precorrin 5 (R05181, EC 2.1.1.133). Catalysed by precorrin-4/cobalt-precorrin-4 C11-methyltransferase: DFR87_03215.
6) Precorrin 5 => Precorrin 6X. Reaction R05219. No gene is listed for this step.
7) Precorrin 6X => Precorrin 6Y. Reaction R05150. No gene is listed for this step.
8) Precorrin 6Y => Precorrin 8X. Reaction R05149. No gene is listed for this step.
9) Precorrin 8X <=> Hydrogenobyrinate (R05177, EC 5.4.99.61). Catalysed by precorrin-8X/cobalt-precorrin-8 methylmutase: DFR87_07990.
10) Hydrogenobyrinate => Hydrogenobyrinate a,c diamide. Hydrogenobyrinate + 2 L-Glutamine + 2 ATP + 2 H2O <=> Hydrogenobyrinate a,c diamide + 2 Orthophosphate + 2 L-Glutamate + 2 ADP (R05224, EC 6.3.5.9). Catalysed by cobyrinic acid a,c-diamide synthase: DFR87_07195.
11) Hydrogenobyrinate a,c diamide => Cob(II)yrinate a,c diamide. Hydrogenobyrinate a,c diamide + Cobalt ion + ATP + H2O <=> Cob(II)yrinate a,c diamide + Orthophosphate + ADP + H+ (R05227, EC 6.6.1.2). Catalysed by cobaltochelatase CobN: DFR87_08040.

## Reaction sequence 8 (genes listed for only part of it)
1) Cob(II)yrinate a,c diamide => Adenosyl cobyrinate a,c diamide. 2 ATP + 2 Cob(II)yrinate a,c diamide + [Reduced NADPH---hemoprotein reductase] <=> 2 Triphosphate + 2 Adenosyl cobyrinate a,c diamide + [Oxidized NADPH---hemoprotein reductase] (R12184, EC 2.5.1.17). Catalysed by cob(I)alamin adenosyltransferase: DFR87_08810, DFR87_10745.
2) Adenosyl cobyrinate a,c diamide => Adenosyl cobyrinate hexaamide. Adenosyl cobyrinate a,c diamide + 4 L-Glutamine + 4 ATP + 4 H2O <=> Adenosyl cobyrinate hexaamide + 4 L-Glutamate + 4 Orthophosphate + 4 ADP (R05225, EC 6.3.5.10). Catalysed by adenosylcobyric acid synthase: DFR87_05825.
3) Adenosyl cobyrinate hexaamide => Adenosyl cobinamide. ATP + Adenosyl cobyrinate hexaamide + (R)-1-Aminopropan-2-ol <=> ADP + Orthophosphate + Adenosyl cobinamide (R07302, EC 6.3.1.10). Catalysed by adenosylcobinamide-phosphate synthase: DFR87_05835.
4) Adenosyl cobinamide => Adenosyl cobinamide phosphate. Reaction R05221 or R06558. No gene is listed for this step.
  Alternative to steps 3-4: Adenosyl cobyrinate hexaamide => Adenosyl cobinamide phosphate. Adenosyl cobyrinate hexaamide + D-1-Aminopropan-2-ol O-phosphate + ATP <=> Adenosyl cobinamide phosphate + ADP + Orthophosphate (R06529, EC 6.3.1.10). Catalysed by adenosylcobinamide-phosphate synthase: DFR87_05835.
5) Adenosyl cobinamide phosphate => Adenosine-GDP-cobinamide. Reaction R05222. No gene is listed for this step.
6) New starting compound: Dimethylbenzimidazole => N1-(5-Phospho-alpha-D-ribosyl)-5,6-dimethylbenzimidazole. Reaction R04148. No gene is listed for this step.
7) N1-(5-Phospho-alpha-D-ribosyl)-5,6-dimethylbenzimidazole => alpha-Ribazole. Reaction R04594. No gene is listed for this step.
8) Adenosine-GDP-cobinamide + alpha-Ribazole => Cobamide coenzyme. Cobamide coenzyme + GMP <=> Adenosine-GDP-cobinamide + alpha-Ribazole (R05223, EC 2.7.8.26). Catalysed by adenosylcobinamide-GDP ribazoletransferase: DFR87_05830.

## Reaction sequence 9 (genes listed for only part of it)
1) GTP => 2,5-Diamino-6-(5-phospho-D-ribosylamino)pyrimidin-4(3H)-one. Reaction R00425. No gene is listed for this step.
2) 2,5-Diamino-6-(5-phospho-D-ribosylamino)pyrimidin-4(3H)-one => 2,5-Diamino-6-(5-phospho-D-ribitylamino)pyrimidin-4(3H)-one. 2,5-Diamino-6-(5-phospho-D-ribosylamino)pyrimidin-4(3H)-one + NADH + H+ <=> 2,5-Diamino-6-(5-phospho-D-ribitylamino)pyrimidin-4(3H)-one + NAD+ (R09375, EC 1.1.1.302). Catalysed by 2,5-diamino-6-(ribosylamino)-4(3H)-pyrimidinone 5'-phosphate reductase: DFR87_07080. Alternatively: 2,5-Diamino-6-(5-phospho-D-ribosylamino)pyrimidin-4(3H)-one + NADPH + H+ <=> 2,5-Diamino-6-(5-phospho-D-ribitylamino)pyrimidin-4(3H)-one + NADP+ (R09376, EC 1.1.1.302). Catalysed by 2,5-diamino-6-(ribosylamino)-4(3H)-pyrimidinone 5'-phosphate reductase: DFR87_07080.
3) 2,5-Diamino-6-(5-phospho-D-ribitylamino)pyrimidin-4(3H)-one => 5-Amino-6-(5'-phospho-D-ribitylamino)uracil. Reaction R09377. No gene is listed for this step.
4) 5-Amino-6-(5'-phospho-D-ribitylamino)uracil => 5-Amino-6-(1-D-ribitylamino)uracil. Reaction R07280. No gene is listed for this step.
5) New starting compound: D-Ribulose 5-phosphate => L-3,4-Dihydroxybutan-2-one 4-phosphate. D-Ribulose 5-phosphate <=> L-3,4-Dihydroxybutan-2-one 4-phosphate + Formate (R07281, EC 4.1.99.12). Catalysed by 3,4-dihydroxy 2-butanone 4-phosphate synthase: DFR87_07210.
6) 5-Amino-6-(1-D-ribitylamino)uracil + L-3,4-Dihydroxybutan-2-one 4-phosphate => 6,7-Dimethyl-8-(D-ribityl)lumazine. 5-Amino-6-(1-D-ribitylamino)uracil + L-3,4-Dihydroxybutan-2-one 4-phosphate <=> 6,7-Dimethyl-8-(D-ribityl)lumazine + 2 H2O + Orthophosphate (R04457, EC 2.5.1.78). Catalysed by 6,7-dimethyl-8-ribityllumazine synthase: DFR87_07220.
7) 6,7-Dimethyl-8-(D-ribityl)lumazine => Riboflavin. 2 6,7-Dimethyl-8-(D-ribityl)lumazine <=> Riboflavin + 5-Amino-6-(1-D-ribitylamino)uracil (R00066, EC 2.5.1.9). Catalysed by riboflavin synthase: DFR87_07215.
8) Riboflavin => FMN. Reaction R00549. No gene is listed for this step.
9) FMN => FAD. Reaction R00161. No gene is listed for this step.

## Reaction sequence 10 (genes listed for only part of it)
1) 3-Methyl-2-oxobutanoic acid => 2-Dehydropantoate. 5,10-Methylenetetrahydrofolate + 3-Methyl-2-oxobutanoic acid + H2O <=> Tetrahydrofolate + 2-Dehydropantoate (R01226, EC 2.1.2.11). Catalysed by 3-methyl-2-oxobutanoate hydroxymethyltransferase: panB (DFR87_02805).
2) 2-Dehydropantoate => (R)-Pantoate. Reaction R02472. No gene is listed for this step.
3) (R)-Pantoate => (R)-4-Phosphopantoate. ATP + (R)-Pantoate <=> ADP + (R)-4-Phosphopantoate (R09378, EC 2.7.1.169). Catalysed by pantoate kinase: DFR87_02795.
4) (R)-4-Phosphopantoate => D-4'-Phosphopantothenate. ATP + (R)-4-Phosphopantoate + beta-Alanine <=> AMP + Diphosphate + D-4'-Phosphopantothenate (R09379, EC 6.3.2.36). Catalysed by 4-phosphopantoate---beta-alanine ligase: DFR87_02800.
5) D-4'-Phosphopantothenate => (R)-4'-Phosphopantothenoyl-L-cysteine. CTP + D-4'-Phosphopantothenate + L-Cysteine <=> CMP + Diphosphate + (R)-4'-Phosphopantothenoyl-L-cysteine (R04231, EC 6.3.2.5). Catalysed by phosphopantothenoylcysteine decarboxylase / phosphopantothenate---cysteine ligase: coaBC (DFR87_06090).
6) (R)-4'-Phosphopantothenoyl-L-cysteine => Pantetheine 4'-phosphate. (R)-4'-Phosphopantothenoyl-L-cysteine <=> Pantetheine 4'-phosphate + CO2 (R03269, EC 4.1.1.36). Catalysed by phosphopantothenoylcysteine decarboxylase / phosphopantothenate---cysteine ligase: coaBC.
7) Pantetheine 4'-phosphate => Dephospho-CoA. Reaction R03035. No gene is listed for this step.
8) Dephospho-CoA => CoA. GTP + Dephospho-CoA <=> GDP + CoA (R12608, EC 2.7.1.237). Catalysed by GTP-dependent dephospho-CoA kinase: DFR87_07340.

## Reaction sequence 11 (genes listed for only part of it)
1) Glycine + NAD+ => ADP-5-ethyl-4-methylthiazole-2-carboxylate. NAD+ + Glycine + Hydrogen sulfide <=> Nicotinamide + ADP-5-ethyl-4-methylthiazole-2-carboxylate + 3 H2O (R12026, EC 2.4.2.59). Catalysed by sulfide-dependent adenosine diphosphate thiazole synthase: DFR87_07430.
2) ADP-5-ethyl-4-methylthiazole-2-carboxylate => 2-(2-Carboxy-4-methylthiazol-5-yl)ethyl phosphate. Reaction R10711. No gene is listed for this step.
3) New starting compound: Aminoimidazole ribotide => 4-Amino-2-methyl-5-(phosphooxymethyl)pyrimidine. Reaction R03472. No gene is listed for this step.
4) 4-Amino-2-methyl-5-(phosphooxymethyl)pyrimidine => 4-Amino-5-hydroxymethyl-2-methylpyrimidine diphosphate. ATP + 4-Amino-2-methyl-5-(phosphooxymethyl)pyrimidine <=> ADP + 4-Amino-5-hydroxymethyl-2-methylpyrimidine diphosphate (R04509, EC 2.7.4.7). Catalysed by hydroxymethylpyrimidine kinase / phosphomethylpyrimidine kinase / thiamine-phosphate diphosphorylase: thiD (DFR87_02965).
5) 4-Amino-5-hydroxymethyl-2-methylpyrimidine diphosphate + 2-(2-Carboxy-4-methylthiazol-5-yl)ethyl phosphate => Thiamin monophosphate. 4-Amino-5-hydroxymethyl-2-methylpyrimidine diphosphate + 2-(2-Carboxy-4-methylthiazol-5-yl)ethyl phosphate <=> Thiamin monophosphate + Diphosphate + CO2 (R10712, EC 2.5.1.3). Catalysed by hydroxymethylpyrimidine kinase / phosphomethylpyrimidine kinase / thiamine-phosphate diphosphorylase: thiD; thiamine-phosphate diphosphorylase: DFR87_02705.
6) Thiamin monophosphate => Thiamin diphosphate. ATP + Thiamin monophosphate <=> ADP + Thiamin diphosphate (R00617, EC 2.7.4.16). Catalysed by thiamine-monophosphate kinase: DFR87_07070.

## Reaction sequence 12 (genes listed for only part of it)
1) Siroheme => 12,18-Didecarboxysiroheme. Reaction R12000. No gene is listed for this step.
2) 12,18-Didecarboxysiroheme <=> Fe-coproporphyrin III (R12001). Catalysed by Fe-coproporphyrin III synthase: DFR87_05225.
3) Fe-coproporphyrin III => Heme. Fe-coproporphyrin III + 2 S-Adenosyl-L-methionine <=> Heme + 2 CO2 + 2 5'-Deoxyadenosine + 2 L-Methionine (R12002, EC 1.3.98.6). Catalysed by AdoMet-dependent heme synthase: DFR87_05230.

## Further reactions
  L-Glutamate => L-Glutamyl-tRNA(Glu). tRNA(Glu) + L-Glutamate + ATP <=> L-Glutamyl-tRNA(Glu) + Diphosphate + AMP (R05578, EC 6.1.1.17). Catalysed by glutamyl-tRNA synthetase: DFR87_07825.
  3-Ketoglutaryl-[acp] methyl ester => 3-Hydroxyglutaryl-[acp] methyl ester. 3-Ketoglutaryl-[acp] methyl ester + NADPH + H+ <=> 3-Hydroxyglutaryl-[acp] methyl ester + NADP+ (R10116, EC 1.1.1.100). Catalysed by 3-oxoacyl-[acyl-carrier protein] reductase: DFR87_01075, DFR87_08130, DFR87_09855.
  3-Ketopimeloyl-[acp] methyl ester => 3-Hydroxypimeloyl-[acp] methyl ester. 3-Ketopimeloyl-[acp] methyl ester + NADPH + H+ <=> 3-Hydroxypimeloyl-[acp] methyl ester + NADP+ (R10120, EC 1.1.1.100). Catalysed by 3-oxoacyl-[acyl-carrier protein] reductase: DFR87_01075, DFR87_08130, DFR87_09855.
  Demethylmenaquinol => Menaquinol. Demethylmenaquinol + S-Adenosyl-L-methionine <=> Menaquinol + S-Adenosyl-L-homocysteine (R09736, EC 2.1.1.163). Catalysed by demethylmenaquinone methyltransferase / 2-methoxy-6-polyprenyl-1,4-benzoquinol methylase: DFR87_12600.
  4-Hydroxybenzoate + all-trans-Polyprenyl diphosphate => 4-Hydroxy-3-polyprenylbenzoate. all-trans-Polyprenyl diphosphate + 4-Hydroxybenzoate <=> 4-Hydroxy-3-polyprenylbenzoate + Diphosphate (R05000, EC 2.5.1.39). Catalysed by 4-hydroxybenzoate polyprenyltransferase: ubiA (DFR87_08005).
  4-Hydroxy-3-polyprenylbenzoate => 2-Polyprenylphenol. 2-Polyprenylphenol + CO2 <=> 4-Hydroxy-3-polyprenylbenzoate (R04985, EC 4.1.1.98). Catalysed by 4-hydroxy-3-polyprenylbenzoate decarboxylase: DFR87_10185; flavin prenyltransferase: DFR87_07440.
  2-Methoxy-6-all-trans-polyprenyl-1,4-benzoquinol => 5-Methoxy-2-methyl-3-(all-trans-polyprenyl)benzene-1,4-diol. S-Adenosyl-L-methionine + 2-Methoxy-6-all-trans-polyprenyl-1,4-benzoquinol <=> S-Adenosyl-L-homocysteine + 5-Methoxy-2-methyl-3-(all-trans-polyprenyl)benzene-1,4-diol (R09737, EC 2.1.1.201). Catalysed by demethylmenaquinone methyltransferase / 2-methoxy-6-polyprenyl-1,4-benzoquinol methylase: DFR87_12600.
  L-Formylkynurenine => L-Kynurenine. L-Formylkynurenine + H2O <=> Formate + L-Kynurenine (R01959, EC 3.5.1.9). Catalysed by arylformamidase: DFR87_12000.
  Deamino-NAD+ => NAD+. ATP + Deamino-NAD+ + Ammonia <=> AMP + Diphosphate + NAD+ (R00189, EC 6.3.1.5). Catalysed by NAD+ synthase: DFR87_03325.
  D-Mannose 1-phosphate => GDP-mannose. GTP + D-Mannose 1-phosphate <=> Diphosphate + GDP-mannose (R00885, EC 2.7.7.13). Catalysed by mannose-1-phosphate guanylyltransferase: DFR87_09080.
  Tetrahydrofolate => 5,10-Methylenetetrahydrofolate. 5,10-Methylenetetrahydrofolate + Glycine + H2O <=> Tetrahydrofolate + L-Serine (R00945, EC 2.1.2.1). Catalysed by glycine hydroxymethyltransferase: DFR87_10470.
  D-Ribose 5-phosphate + D-Glyceraldehyde 3-phosphate + L-Glutamine => Pyridoxal phosphate. D-Ribose 5-phosphate + D-Glyceraldehyde 3-phosphate + L-Glutamine <=> Pyridoxal phosphate + L-Glutamate + 3 H2O + Orthophosphate (R10089, EC 4.3.3.6). Catalysed by pyridoxal 5'-phosphate synthase pdxS subunit: pdxS (DFR87_08895); pyridoxal 5'-phosphate synthase pdxT subunit: pdxT (DFR87_08890).
  Phylloquinone => Phylloquinol. Phylloquinone + NADH + H+ <=> Phylloquinol + NAD+ (R03816, EC 1.6.5.2). Catalysed by NAD(P)H dehydrogenase (quinone): wrbA (DFR87_04055).
  Heme => Heme O. Heme + H2O + trans,trans-Farnesyl diphosphate <=> Heme O + Diphosphate (R07411, EC 2.5.1.141). Catalysed by heme o synthase: DFR87_08485.
  GTP => 7,8-Dihydroneopterin 3'-triphosphate. GTP + H2O <=> 7,8-Dihydroneopterin 3'-triphosphate + Formate (R00424, EC 3.5.4.16). Catalysed by GTP cyclohydrolase IA: folE (DFR87_10650).
  7,8-Dihydroneopterin 3'-triphosphate => 6-Pyruvoyltetrahydropterin. 7,8-Dihydroneopterin 3'-triphosphate <=> 6-Pyruvoyltetrahydropterin + Triphosphate (R04286, EC 4.2.3.12). Catalysed by 6-pyruvoyltetrahydropterin/6-carboxytetrahydropterin synthase: DFR87_02875.
  4-Methyl-5-(2-phosphooxyethyl)thiazole + 4-Amino-5-hydroxymethyl-2-methylpyrimidine diphosphate => Thiamin monophosphate. 4-Amino-5-hydroxymethyl-2-methylpyrimidine diphosphate + 4-Methyl-5-(2-phosphooxyethyl)thiazole <=> Diphosphate + Thiamin monophosphate (R03223, EC 2.5.1.3). Catalysed by hydroxymethylpyrimidine kinase / phosphomethylpyrimidine kinase / thiamine-phosphate diphosphorylase: thiD; thiamine-phosphate diphosphorylase: DFR87_02705.
  Menaquinone => Menaquinol. Menaquinone + H+ + NADH <=> Menaquinol + NAD+ (R02964, EC 1.6.5.2). Catalysed by NAD(P)H dehydrogenase (quinone): wrbA.
  NAD+ => NADP+. ATP + NAD+ <=> ADP + NADP+ (R00104, EC 2.7.1.23). Catalysed by NAD+ kinase: DFR87_03455, DFR87_12475.
  Thiamine => 5-(2-Hydroxyethyl)-4-methylthiazole + 4-Amino-5-hydroxymethyl-2-methylpyrimidine. Thiamine + H2O <=> 4-Amino-5-hydroxymethyl-2-methylpyrimidine + 5-(2-Hydroxyethyl)-4-methylthiazole + H+ (R02133, EC 3.5.99.2). Catalysed by thiaminase (transcriptional activator TenA): tenA (DFR87_12335).
  4-Amino-5-hydroxymethyl-2-methylpyrimidine => 4-Amino-2-methyl-5-(phosphooxymethyl)pyrimidine. ATP + 4-Amino-5-hydroxymethyl-2-methylpyrimidine <=> ADP + 4-Amino-2-methyl-5-(phosphooxymethyl)pyrimidine (R03471, EC 2.7.1.49). Catalysed by hydroxymethylpyrimidine kinase / phosphomethylpyrimidine kinase / thiamine-phosphate diphosphorylase: thiD.
  Enzyme N6-(dihydrolipoyl)lysine <=> Enzyme N6-(lipoyl)lysine. Enzyme N6-(dihydrolipoyl)lysine + NAD+ <=> Enzyme N6-(lipoyl)lysine + NADH + H+ (R07618, EC 1.8.1.4). Catalysed by dihydrolipoyl dehydrogenase: DFR87_01520, DFR87_08450, DFR87_08650, DFR87_10985.
  L-Methionine => S-Adenosyl-L-methionine. Orthophosphate + Diphosphate + S-Adenosyl-L-methionine <=> ATP + L-Methionine + H2O (R00177, EC 2.5.1.6). Catalysed by S-adenosylmethionine synthetase: DFR87_05630.
  Nicotinate => Nicotinate D-ribonucleotide. Nicotinate D-ribonucleotide + Diphosphate + ADP + Orthophosphate <=> Nicotinate + 5-Phospho-alpha-D-ribose 1-diphosphate + ATP + H2O + H+ (R01724, EC 6.3.4.21). Catalysed by nicotinate phosphoribosyltransferase: DFR87_10535.
  Cob(I)alamin => Cobamide coenzyme. ATP + Cob(I)alamin <=> Triphosphate + Cobamide coenzyme (R01492, EC 2.5.1.17). Catalysed by cob(I)alamin adenosyltransferase: DFR87_08810, DFR87_10745.
  5,6,7,8-Tetrahydromethanopterin => Tetrahydrosarcinapterin. ATP + 5,6,7,8-Tetrahydromethanopterin + L-Glutamate <=> ADP + Orthophosphate + Tetrahydrosarcinapterin (R09594, EC 6.3.2.33). Catalysed by tetrahydromethanopterin:alpha-L-glutamate ligase: DFR87_03205.
  Octanoic acid => [Lipoyl-carrier protein E2]-N6-octanoyl-L-lysine. ATP + Octanoic acid + Lipoyl-carrier protein E2 <=> [Lipoyl-carrier protein E2]-N6-octanoyl-L-lysine + AMP + Diphosphate (R12429, EC 6.3.1.20). Catalysed by lipoate---protein ligase: DFR87_10940, DFR87_11180, DFR87_11320.

Name of this pathway: Biosynthesis of cofactors - Metallosphaera hakonensis JCM 8857 = DSM 7519
KEGG pathway mhk01240
Class: Pathway map

## Modules complete in this genome
  Adenine ribonucleotide biosynthesis, IMP => ADP,ATP (M00049)
  De novo pyrimidine biosynthesis, glutamine (+ PRPP) => UMP (M00051)
  Pyrimidine ribonucleotide biosynthesis, UMP => UDP/UTP,CDP/CTP (M00052)
  Molybdenum cofactor biosynthesis, GTP => molybdenum cofactor (M00880)
  Pyridoxal phosphate biosynthesis, R5P + glyceraldehyde-3P + glutamine => pyridoxal-P (M00916)
